Pathway: Lysine biosynthesis - Novosphingobium sp. EMRT-2
KEGG pathway nor00300
Organism: Novosphingobium sp. EMRT-2 (Prokaryotes > Bacteria > Alphaproteobacteria > Novosphingobium)
Projected from a reference pathway through KEGG orthologs, so not all of it need apply to this organism.
Class: Metabolism > Amino acid metabolism

Lysine biosynthesis, succinyl-DAP pathway, aspartate => lysine (module M00016, complete in this genome):
Step 1: L-Aspartate => 4-Phospho-L-aspartate. ATP + L-Aspartate <=> ADP + 4-Phospho-L-aspartate (R00480, EC 2.7.2.4). Catalysed by aspartate kinase: FA702_09360.
Step 2: 4-Phospho-L-aspartate => L-Aspartate 4-semialdehyde. L-Aspartate 4-semialdehyde + Orthophosphate + NADP+ <=> 4-Phospho-L-aspartate + NADPH + H+ (R02291, EC 1.2.1.11). Catalysed by aspartate-semialdehyde dehydrogenase: FA702_00375.
Step 3: L-Aspartate 4-semialdehyde => (2S,4S)-4-Hydroxy-2,3,4,5-tetrahydrodipicolinate. L-Aspartate 4-semialdehyde + Pyruvate <=> (2S,4S)-4-Hydroxy-2,3,4,5-tetrahydrodipicolinate + H2O (R10147, EC 4.3.3.7). Catalysed by 4-hydroxy-tetrahydrodipicolinate synthase: FA702_00525, FA702_19240.
Step 4: (2S,4S)-4-Hydroxy-2,3,4,5-tetrahydrodipicolinate => 2,3,4,5-Tetrahydrodipicolinate. 2,3,4,5-Tetrahydrodipicolinate + NAD+ + H2O <=> (2S,4S)-4-Hydroxy-2,3,4,5-tetrahydrodipicolinate + NADH + H+ (R04198, EC 1.17.1.8). Catalysed by 4-hydroxy-tetrahydrodipicolinate reductase: FA702_09430. Alternatively: 2,3,4,5-Tetrahydrodipicolinate + NADP+ + H2O <=> (2S,4S)-4-Hydroxy-2,3,4,5-tetrahydrodipicolinate + NADPH + H+ (R04199, EC 1.17.1.8). Catalysed by 4-hydroxy-tetrahydrodipicolinate reductase: FA702_09430.
Step 5: 2,3,4,5-Tetrahydrodipicolinate => N-Succinyl-2-L-amino-6-oxoheptanedioate. Succinyl-CoA + 2,3,4,5-Tetrahydrodipicolinate + H2O <=> CoA + N-Succinyl-2-L-amino-6-oxoheptanedioate (R04365, EC 2.3.1.117). Catalysed by 2,3,4,5-tetrahydropyridine-2,6-dicarboxylate N-succinyltransferase: dapD (FA702_16950).
Step 6: N-Succinyl-2-L-amino-6-oxoheptanedioate <=> N-Succinyl-LL-2,6-diaminoheptanedioate. N-Succinyl-LL-2,6-diaminoheptanedioate + 2-Oxoglutarate <=> N-Succinyl-2-L-amino-6-oxoheptanedioate + L-Glutamate (R04475, EC 2.6.1.17). Catalysed by acetylornithine/N-succinyldiaminopimelate aminotransferase: FA702_08285, FA702_14835.
Step 7: N-Succinyl-LL-2,6-diaminoheptanedioate => LL-2,6-Diaminoheptanedioate. N-Succinyl-LL-2,6-diaminoheptanedioate + H2O <=> Succinate + LL-2,6-Diaminoheptanedioate (R02734, EC 3.5.1.18). Catalysed by succinyl-diaminopimelate desuccinylase: dapE (FA702_12815).
Step 8: LL-2,6-Diaminoheptanedioate <=> meso-2,6-Diaminoheptanedioate (R02735, EC 5.1.1.7). Catalysed by diaminopimelate epimerase: FA702_00320.
Step 9: meso-2,6-Diaminoheptanedioate => L-Lysine. meso-2,6-Diaminoheptanedioate <=> L-Lysine + CO2 (R00451, EC 4.1.1.20). Catalysed by diaminopimelate decarboxylase: FA702_05365, lysA (FA702_14435).

Further reactions:
* meso-2,6-Diaminoheptanedioate => UDP-N-acetylmuramoyl-L-alanyl-gamma-D-glutamyl-meso-2,6-diaminopimelate. ATP + UDP-N-acetylmuramoyl-L-alanyl-D-glutamate + meso-2,6-Diaminoheptanedioate <=> ADP + Orthophosphate + UDP-N-acetylmuramoyl-L-alanyl-gamma-D-glutamyl-meso-2,6-diaminopimelate (R02788, EC 6.3.2.13). Catalysed by UDP-N-acetylmuramoyl-L-alanyl-D-glutamate--2,6-diaminopimelate ligase: FA702_15075.
* UDP-N-acetylmuramoyl-L-alanyl-gamma-D-glutamyl-meso-2,6-diaminopimelate => UDP-N-acetylmuramoyl-L-alanyl-D-glutamyl-6-carboxy-L-lysyl-D-alanyl-D-alanine. ATP + UDP-N-acetylmuramoyl-L-alanyl-gamma-D-glutamyl-meso-2,6-diaminopimelate + D-Alanyl-D-alanine <=> ADP + Orthophosphate + UDP-N-acetylmuramoyl-L-alanyl-D-glutamyl-6-carboxy-L-lysyl-D-alanyl-D-alanine (R04617, EC 6.3.2.10). Catalysed by UDP-N-acetylmuramoyl-tripeptide--D-alanyl-D-alanine ligase: FA702_15080.
* L-Homoserine <=> L-Aspartate 4-semialdehyde. L-Homoserine + NAD+ <=> L-Aspartate 4-semialdehyde + NADH + H+ (R01773, EC 1.1.1.3). Catalysed by homoserine dehydrogenase: FA702_12365.
* L-Homoserine <=> L-Aspartate 4-semialdehyde. L-Homoserine + NADP+ <=> L-Aspartate 4-semialdehyde + NADPH + H+ (R01775, EC 1.1.1.3). Catalysed by homoserine dehydrogenase: FA702_12365.

Modules complete in this genome:
* Lysine biosynthesis, succinyl-DAP pathway, aspartate => lysine (M00016)
